Pathway: Microbial metabolism in diverse environments - Ralstonia solanacearum Po82 (part 2 of 3)
KEGG pathway rsn01120
Organism: Ralstonia solanacearum Po82 (Prokaryotes > Bacteria > Betaproteobacteria > Ralstonia)
The steps and any description are KEGG's general ones. This genome's genes are matched to them by orthology.

Further reactions:
  trans-Cinnamate <=> cis-3-(3-Carboxyethenyl)-3,5-cyclohexadiene-1,2-diol. trans-Cinnamate + Oxygen + NADH + H+ <=> cis-3-(3-Carboxyethenyl)-3,5-cyclohexadiene-1,2-diol + NAD+ (R06783, EC 1.14.12.19). Catalysed by 3-phenylpropionate/trans-cinnamate dioxygenase ferredoxin reductase component: nirB (RSPO_c02130); 3-phenylpropionate/trans-cinnamate dioxygenase ferredoxin component: nagAb (RSPO_c02125).
  trans-3-Hydroxycinnamate <=> trans-2,3-Dihydroxycinnamate. trans-3-Hydroxycinnamate + Oxygen + NADH + H+ <=> trans-2,3-Dihydroxycinnamate + H2O + NAD+ (R06787, EC 1.14.13.127). Catalysed by 3-(3-hydroxy-phenyl)propionate hydroxylase: ubiF (RSPO_m01032).
  p-Tolualdehyde <=> Toluate. p-Tolualdehyde + NADP+ + H2O <=> Toluate + NADPH + H+ (R05289, EC 1.2.1.28). Catalysed by benzaldehyde dehydrogenase (NAD): xylC (RSPO_m00219).
  2-Methylbenzaldehyde <=> o-Toluate. 2-Methylbenzaldehyde + NADP+ + H2O <=> o-Toluate + NADPH + H+ (R05663, EC 1.2.1.28). Catalysed by benzaldehyde dehydrogenase (NAD): xylC.
  3-Methylbenzaldehyde <=> m-Methylbenzoate. 3-Methylbenzaldehyde + NADP+ + H2O <=> m-Methylbenzoate + NADPH + H+ (R05664, EC 1.2.1.28). Catalysed by benzaldehyde dehydrogenase (NAD): xylC.
  Acetate <=> Acetyl-CoA. ATP + Acetate + CoA <=> AMP + Diphosphate + Acetyl-CoA (R00235, EC 6.2.1.1). Catalysed by acetyl-CoA synthetase: acsA (RSPO_c01487), RSPO_m00730, acsA (RSPO_m00993).
  10-Formyltetrahydrofolate <=> 5,10-Methenyltetrahydrofolate. 5,10-Methenyltetrahydrofolate + H2O <=> 10-Formyltetrahydrofolate + H+ (R01655, EC 3.5.4.9). Catalysed by methylenetetrahydrofolate dehydrogenase (NADP+) / methenyltetrahydrofolate cyclohydrolase: folD (RSPO_c01673).
  5,10-Methenyltetrahydrofolate <=> 5,10-Methylenetetrahydrofolate. 5,10-Methylenetetrahydrofolate + NADP+ <=> 5,10-Methenyltetrahydrofolate + NADPH (R01220, EC 1.5.1.5). Catalysed by methylenetetrahydrofolate dehydrogenase (NADP+) / methenyltetrahydrofolate cyclohydrolase: folD.
  5,10-Methylenetetrahydrofolate <=> 5-Methyltetrahydrofolate. 5-Methyltetrahydrofolate + NAD+ <=> 5,10-Methylenetetrahydrofolate + NADH + H+ (R07168, EC 1.5.1.54). Catalysed by methylenetetrahydrofolate reductase (NADH): metF (RSPO_c03266).
  Naphthalene <=> cis-1,2-Dihydronaphthalene-1,2-diol. Naphthalene + Oxygen + NADH + H+ <=> cis-1,2-Dihydronaphthalene-1,2-diol + NAD+ (R02968, EC 1.14.12.12). Catalysed by naphthalene 1,2-dioxygenase ferredoxin component: RSPO_c02276; naphthalene 1,2-dioxygenase ferredoxin reductase component: RSPO_c02273.
  (2R)-O-Phospho-3-sulfolactate <=> (2R)-3-Sulfolactate. (2R)-O-Phospho-3-sulfolactate + H2O <=> (2R)-3-Sulfolactate + Orthophosphate (R05789, EC 3.1.3.71). Catalysed by 2-phosphosulfolactate phosphatase: RSPO_c02088.
  (2R)-3-Sulfolactate <=> 3-Sulfopyruvate. (2R)-3-Sulfolactate + NAD+ <=> 3-Sulfopyruvate + NADH + H+ (R07136, EC 1.1.1.37). Catalysed by malate dehydrogenase: mdh.
  L-Aspartate <=> 4-Phospho-L-aspartate. ATP + L-Aspartate <=> ADP + 4-Phospho-L-aspartate (R00480, EC 2.7.2.4). Catalysed by aspartate kinase: lysC (RSPO_c02200).
  4-Phospho-L-aspartate <=> L-Aspartate 4-semialdehyde. L-Aspartate 4-semialdehyde + Orthophosphate + NADP+ <=> 4-Phospho-L-aspartate + NADPH + H+ (R02291, EC 1.2.1.11). Catalysed by aspartate-semialdehyde dehydrogenase: asd (RSPO_c01452).
  5-Carboxymethyl-2-hydroxymuconate <=> 5-Carboxy-2-oxohept-3-enedioate (R04379, EC 5.3.3.10). Catalysed by 5-carboxymethyl-2-hydroxymuconate isomerase: hpaF (RSPO_c01032).
  2-Dehydro-3-deoxy-D-gluconate <=> 2-Dehydro-3-deoxy-6-phospho-D-gluconate. ATP + 2-Dehydro-3-deoxy-D-gluconate <=> ADP + 2-Dehydro-3-deoxy-6-phospho-D-gluconate (R01541, EC 2.7.1.45). Catalysed by 2-dehydro-3-deoxygluconokinase: cscK (RSPO_m00836).
  3-Oxopropanoate <=> Acetyl-CoA. 3-Oxopropanoate + CoA + NAD+ <=> Acetyl-CoA + CO2 + NADH + H+ (R00705, EC 1.2.1.18, 1.2.1.27). Catalysed by malonate-semialdehyde dehydrogenase (acetylating) / methylmalonate-semialdehyde dehydrogenase: RSPO_m00992, mmsA (RSPO_m01362).
  3-Oxopropanoate <=> Acetyl-CoA. 3-Oxopropanoate + CoA + NADP+ <=> Acetyl-CoA + CO2 + NADPH + H+ (R00706, EC 1.2.1.18). Catalysed by malonate-semialdehyde dehydrogenase (acetylating) / methylmalonate-semialdehyde dehydrogenase: RSPO_m00992, mmsA.
  (S)-Malate <=> Pyruvate + CO2. (S)-Malate + NADP+ <=> Pyruvate + CO2 + NADPH + H+ (R00216, EC 1.1.1.40). Catalysed by malate dehydrogenase (oxaloacetate-decarboxylating)(NADP+): maeB (RSPO_c00743), maeB1 (RSPO_c01312).
  Benzaldehyde <=> Benzoate. Benzaldehyde + NAD+ + H2O <=> Benzoate + NADH + H+ (R01419, EC 1.2.1.28). Catalysed by benzaldehyde dehydrogenase (NAD): xylC.
  Nitrite <=> Ammonia. Ammonia + 3 NADP+ + 2 H2O <=> Nitrite + 3 NADPH + 3 H+ (R00789, EC 1.7.1.4). Catalysed by nitrite reductase [NAD(P)H] large subunit: RSPO_m00792.
  Thiosulfate <=> Sulfate. Thiosulfate + 5 H2O + 8 Ferricytochrome c <=> 2 Sulfate + 8 Ferrocytochrome c + 10 H+ (R10151). Catalysed by L-cysteine S-thiosulfotransferase: RSPO_c00208; L-cysteine S-thiosulfotransferase: RSPO_c00209; S-sulfosulfanyl-L-cysteine sulfohydrolase: RSPO_c00211; sulfur-oxidizing protein SoxY: soxY (RSPO_c00205); sulfur-oxidizing protein SoxZ: RSPO_c00206.
  Hydrogen sulfide <=> Sulfur. Hydrogen sulfide + 2 Ferricytochrome c <=> Sulfur + 2 Ferrocytochrome c + 2 H+ (R09499, EC 1.8.2.3). Catalysed by sulfide dehydrogenase [flavocytochrome c] flavoprotein chain: soxF (RSPO_c00202); cytochrome subunit of sulfide dehydrogenase: RSPO_c00201.
  Acetaldehyde <=> Acetate. Acetaldehyde + NAD+ + H2O <=> Acetate + NADH + H+ (R00710, EC 1.2.1.3). Catalysed by aldehyde dehydrogenase (NAD+): gabD (RSPO_c01105), betB (RSPO_c01897), betB (RSPO_m01321).
  Acetaldehyde <=> Acetate. Acetaldehyde + NADP+ + H2O <=> Acetate + NADPH + H+ (R00711, EC 1.2.1.-). Catalysed by aldehyde dehydrogenase: aldA (RSPO_c00353).
  Glycolate <=> Glyoxylate. Glycolate + NADP+ <=> Glyoxylate + NADPH + H+ (R00465, EC 1.1.1.79). Catalysed by glyoxylate/hydroxypyruvate/2-ketogluconate reductase: gyaR; glyoxylate/hydroxypyruvate reductase: RSPO_c03146, RSPO_m01323.
  Glycolate <=> Glyoxylate. Glycolate + Oxygen <=> Glyoxylate + Hydrogen peroxide (R00475, EC 1.1.3.15). Catalysed by glycolate dehydrogenase FAD-linked subunit: glcD (RSPO_c00834); glycolate dehydrogenase FAD-binding subunit: glcE (RSPO_c00832); glycolate dehydrogenase iron-sulfur subunit: glcF (RSPO_c00831).
  Glycolate <=> Glyoxylate. Glycolate + Acceptor <=> Glyoxylate + Reduced acceptor (R00476, EC 1.1.99.14). Catalysed by glycolate dehydrogenase FAD-linked subunit: glcD; glycolate dehydrogenase FAD-binding subunit: glcE; glycolate dehydrogenase iron-sulfur subunit: glcF.
  Fumarate + Acetoacetate <=> 4-Fumarylacetoacetate. Acetoacetate + Fumarate <=> 4-Fumarylacetoacetate + H2O (R01364, EC 3.7.1.2). Catalysed by fumarylacetoacetase: hmgB (RSPO_m01026); fumarylacetoacetate (FAA) hydrolase: mhpD (RSPO_c03104).
  (S)-Malate <=> Glyoxylate. (S)-Malate + CoA <=> Acetyl-CoA + H2O + Glyoxylate (R00472, EC 2.3.3.9). Catalysed by malate synthase: aceB (RSPO_c01993).
  Pyruvate <=> Phosphoenolpyruvate. ATP + Pyruvate <=> ADP + Phosphoenolpyruvate (R00200, EC 2.7.1.40). Catalysed by pyruvate kinase: ttuE (RSPO_c00175), pykA1 (RSPO_c02791), pykA2 (RSPO_m00566).
  Phosphonoacetaldehyde <=> Acetaldehyde. Phosphonoacetaldehyde + H2O <=> Acetaldehyde + Orthophosphate (R00747, EC 3.11.1.1). Catalysed by phosphonoacetaldehyde hydrolase: RSPO_m01121.
  Pyruvate <=> Acetyl-CoA. Pyruvate + CoA + NAD+ <=> Acetyl-CoA + CO2 + NADH + H+ (R00209, EC 1.2.1.104). Catalysed by pyruvate dehydrogenase E1 component: aceE (RSPO_c01676); dihydrolipoyl dehydrogenase: pdhL (RSPO_c01679), lpdA (RSPO_c02090); pyruvate dehydrogenase E2 component (dihydrolipoyllysine-residue acetyltransferase): aceF (RSPO_c01677).
  Pyruvate + Succinate semialdehyde <=> 2,4-Dihydroxyhept-2-enedioate. Succinate semialdehyde + Pyruvate <=> 2,4-Dihydroxyhept-2-enedioate (R01647, EC 4.1.2.52). Catalysed by 4-hydroxy-2-oxoheptanedioate aldolase: hpaI (RSPO_c01668), hpaI2 (RSPO_m01603).
  Succinate semialdehyde <=> Succinate. Succinate semialdehyde + NAD+ + H2O <=> Succinate + NADH + H+ (R00713, EC 1.2.1.16). Catalysed by succinate-semialdehyde dehydrogenase / glutarate-semialdehyde dehydrogenase: gabD1, RSPO_c03335, gabD2, RSPO_m01601.
  Succinate semialdehyde <=> Succinate. Succinate semialdehyde + NADP+ + H2O <=> Succinate + NADPH + H+ (R00714, EC 1.2.1.16, 1.2.1.79). Catalysed by succinate-semialdehyde dehydrogenase / glutarate-semialdehyde dehydrogenase: gabD1, RSPO_c03335, gabD2, RSPO_m01601.
  (S)-3-Hydroxybutanoyl-CoA <=> Acetoacetyl-CoA. (S)-3-Hydroxybutanoyl-CoA + NADP+ <=> Acetoacetyl-CoA + NADPH + H+ (R01976, EC 1.1.1.157). Catalysed by 3-hydroxybutyryl-CoA dehydrogenase: paaH, paaH1.
  4-Methylcatechol <=> 3-Methyl-cis,cis-hexadienedioate. 4-Methylcatechol + Oxygen <=> 3-Methyl-cis,cis-hexadienedioate (R05299, EC 1.13.11.1). Catalysed by catechol 1,2-dioxygenase: catA.
  3-Methyl-cis,cis-hexadienedioate <=> 3-Methylmuconolactone (R09229, EC 5.5.1.1). Catalysed by muconate cycloisomerase: dgoAb.
  Oxaloacetate <=> Phosphoenolpyruvate. GTP + Oxaloacetate <=> GDP + Phosphoenolpyruvate + CO2 (R00431, EC 4.1.1.32). Catalysed by phosphoenolpyruvate carboxykinase (GTP): pckG (RSPO_c03347).
  Oxaloacetate <=> Phosphoenolpyruvate. ITP + Oxaloacetate <=> IDP + Phosphoenolpyruvate + CO2 (R00726, EC 4.1.1.32). Catalysed by phosphoenolpyruvate carboxykinase (GTP): pckG.
  Adipyl-CoA <=> 5-Carboxy-2-pentenoyl-CoA. Adipyl-CoA + FAD <=> 5-Carboxy-2-pentenoyl-CoA + FADH2 (R06943, EC 1.3.99.-). Catalysed by acyl-CoA dehydrogenase: RSPO_m01023.
  L-Glutamate <=> L-Glutamine. 2 L-Glutamate + NADP+ <=> L-Glutamine + 2-Oxoglutarate + NADPH + H+ (R00114, EC 1.4.1.13). Catalysed by glutamate synthase (NADPH) large chain: gltB; glutamate synthase (NADPH) small chain: gltD.
  L-Glutamate <=> 2-Oxoglutarate. L-Glutamate + NAD+ + H2O <=> 2-Oxoglutarate + Ammonia + NADH + H+ (R00243, EC 1.4.1.2, 1.4.1.3). Catalysed by glutamate dehydrogenase (NAD(P)+): gdhA; glutamate dehydrogenase: RSPO_m00996.
  2-Oxoglutarate <=> Succinyl-CoA. 2-Oxoglutarate + CoA + NAD+ <=> Succinyl-CoA + CO2 + NADH + H+ (R08549, EC 1.2.1.105). Catalysed by 2-oxoglutarate dehydrogenase E1 component: odhA (RSPO_c02093); dihydrolipoyl dehydrogenase: pdhL, lpdA; 2-oxoglutarate dehydrogenase E2 component (dihydrolipoamide succinyltransferase): sucB (RSPO_c02091).
  4-Aminobutanoate <=> Succinate semialdehyde. 4-Aminobutanoate + 2-Oxoglutarate <=> Succinate semialdehyde + L-Glutamate (R01648, EC 2.6.1.19). Catalysed by 4-aminobutyrate aminotransferase: goaG (RSPO_c03334).
  L-Glutamate <=> L-Glutamyl-tRNA(Glu). tRNA(Glu) + L-Glutamate + ATP <=> L-Glutamyl-tRNA(Glu) + Diphosphate + AMP (R05578, EC 6.1.1.17). Catalysed by glutamyl-tRNA synthetase: gltX (RSPO_c02191).
  L-Glutamyl-tRNA(Glu) <=> (S)-4-Amino-5-oxopentanoate. L-Glutamyl-tRNA(Glu) + NADPH + H+ <=> (S)-4-Amino-5-oxopentanoate + tRNA(Glu) + NADP+ (R04109, EC 1.2.1.70). Catalysed by glutamyl-tRNA reductase: hemA (RSPO_c00607).
  (S)-4-Amino-5-oxopentanoate <=> 5-Aminolevulinate. 5-Aminolevulinate <=> (S)-4-Amino-5-oxopentanoate (R02272, EC 5.4.3.8). Catalysed by glutamate-1-semialdehyde 2,1-aminomutase: hemL (RSPO_c02704).
  5-Aminolevulinate <=> Porphobilinogen. 2 5-Aminolevulinate <=> Porphobilinogen + 2 H2O (R00036, EC 4.2.1.24). Catalysed by porphobilinogen synthase: hemB (RSPO_c00507).
  Porphobilinogen <=> Hydroxymethylbilane. 4 Porphobilinogen + H2O <=> Hydroxymethylbilane + 4 Ammonia (R00084, EC 2.5.1.61). Catalysed by hydroxymethylbilane synthase: hemC (RSPO_c01098).
  Hydroxymethylbilane <=> Uroporphyrinogen III. Hydroxymethylbilane <=> Uroporphyrinogen III + H2O (R03165, EC 4.2.1.75). Catalysed by uroporphyrinogen III methyltransferase / synthase: hemX (RSPO_c01099).
  Uroporphyrinogen III <=> Precorrin 2. 2 S-Adenosyl-L-methionine + Uroporphyrinogen III <=> 2 S-Adenosyl-L-homocysteine + Precorrin 2 (R03194, EC 2.1.1.107). Catalysed by uroporphyrin-III C-methyltransferase: cysG (RSPO_c01031); uroporphyrinogen III methyltransferase / synthase: hemX.
  Isocitrate <=> Glyoxylate. Isocitrate <=> Succinate + Glyoxylate (R00479, EC 4.1.3.1). Catalysed by isocitrate/methylisocitrate lyase: aceA.
  3-Phospho-D-glycerate <=> 3-Phosphonooxypyruvate. 3-Phospho-D-glycerate + NAD+ <=> 3-Phosphonooxypyruvate + NADH + H+ (R01513, EC 1.1.1.95). Catalysed by D-3-phosphoglycerate dehydrogenase / 2-oxoglutarate reductase: serA (RSPO_c03349).
  Glycerone phosphate <=> Methylglyoxal. Glycerone phosphate <=> Methylglyoxal + Orthophosphate (R01016, EC 4.2.3.3). Catalysed by methylglyoxal synthase: mgsA (RSPO_c01249).
  D-Ribose 5-phosphate <=> 5-Phospho-alpha-D-ribose 1-diphosphate. ATP + D-Ribose 5-phosphate <=> AMP + 5-Phospho-alpha-D-ribose 1-diphosphate (R01049, EC 2.7.6.1). Catalysed by ribose-phosphate pyrophosphokinase: prsA (RSPO_c03010).
  D-Lysine <=> 6-Amino-2-oxohexanoate. D-Lysine + 2-Oxo acid <=> 6-Amino-2-oxohexanoate + D-Amino acid (R02851, EC 2.6.1.21). Catalysed by D-alanine transaminase: ilvE (RSPO_m01044).
  Delta1-Piperideine-2-carboxylate <=> L-Pipecolate. L-Pipecolate + NAD+ <=> Delta1-Piperideine-2-carboxylate + NADH + H+ (R02201, EC 1.5.1.1). Catalysed by 1-piperideine-2-carboxylate/1-pyrroline-2-carboxylate reductase [NAD(P)H]: RSPO_c00089.
  L-Serine <=> O-Acetyl-L-serine. L-Serine + Acetyl-CoA <=> O-Acetyl-L-serine + CoA (R00586, EC 2.3.1.30). Catalysed by serine O-acetyltransferase: cysE2 (RSPO_c02209).
  Hydrogen sulfide + O-Acetyl-L-serine <=> Acetate + L-Cysteine. O-Acetyl-L-serine + Hydrogen sulfide <=> L-Cysteine + Acetate (R00897, EC 2.5.1.47). Catalysed by cysteine synthase: cysK (RSPO_m00290).
  L-Serine <=> 5,10-Methylenetetrahydromethanopterin. L-Serine + 5,6,7,8-Tetrahydromethanopterin <=> 5,10-Methylenetetrahydromethanopterin + Glycine + H2O (R09099, EC 2.1.2.1). Catalysed by glycine hydroxymethyltransferase: glyA1.
  2-Phospho-D-glycerate <=> 3-Phospho-D-glycerate (R01518, EC 5.4.2.11). Catalysed by 2,3-bisphosphoglycerate-dependent phosphoglycerate mutase: gpmA (RSPO_c03051); 2,3-bisphosphoglycerate-dependent phosphoglycerate mutase: RSPO_c02892.
  alpha-D-Glucose 6-phosphate <=> beta-D-Fructose 6-phosphate (R02740, EC 5.3.1.9). Catalysed by glucose-6-phosphate isomerase: pgi.
  Toluate <=> cis-1,2-Dihydroxy-4-methylcyclohexa-3,5-diene-1-carboxylate. Toluate + Oxygen + NADPH + H+ <=> cis-1,2-Dihydroxy-4-methylcyclohexa-3,5-diene-1-carboxylate + NADP+ (R05291, EC 1.14.12.-). Catalysed by benzoate/toluate 1,2-dioxygenase subunit alpha: RSPO_c01861; benzoate/toluate 1,2-dioxygenase subunit beta: benB; benzoate/toluate 1,2-dioxygenase reductase component: RSPO_c01860.
  cis-1,2-Dihydroxy-4-methylcyclohexa-3,5-diene-1-carboxylate <=> 4-Methylcatechol. cis-1,2-Dihydroxy-4-methylcyclohexa-3,5-diene-1-carboxylate + NADP+ <=> 4-Methylcatechol + CO2 + NADPH + H+ (R05293, EC 1.3.1.67). Catalysed by dihydroxycyclohexadiene carboxylate dehydrogenase: RSPO_c01859.
  Homogentisate <=> 4-Maleylacetoacetate. Homogentisate + Oxygen <=> 4-Maleylacetoacetate (R02519, EC 1.13.11.5). Catalysed by homogentisate 1,2-dioxygenase: hmgA (RSPO_m01027).
  4-Maleylacetoacetate <=> 4-Fumarylacetoacetate (R03181, EC 5.2.1.2). Catalysed by maleylacetoacetate isomerase: nagL (RSPO_c02279), RSPO_c03020.
  2,5-Dihydroxybenzoate <=> Maleylpyruvate. 2,5-Dihydroxybenzoate + Oxygen <=> Maleylpyruvate (R02656, EC 1.13.11.4). Catalysed by gentisate 1,2-dioxygenase: nagI (RSPO_c02277).
  3-Fumarylpyruvate <=> Fumarate + Pyruvate. 3-Fumarylpyruvate + H2O <=> Fumarate + Pyruvate (R01085, EC 3.7.1.20). Catalysed by fumarylpyruvate hydrolase: nagK (RSPO_c02278), RSPO_c03021.
  4-Hydroxybenzoate <=> Phenol. 4-Hydroxybenzoate <=> Phenol + CO2 (R01238, EC 4.1.1.61). Catalysed by flavin prenyltransferase: ubiX (RSPO_c00602).
  3,4-Dihydroxybenzoate <=> 3-Carboxy-cis,cis-muconate. 3,4-Dihydroxybenzoate + Oxygen <=> 3-Carboxy-cis,cis-muconate (R01631, EC 1.13.11.3). Catalysed by protocatechuate 3,4-dioxygenase, alpha subunit: pcaG (RSPO_c01913); protocatechuate 3,4-dioxygenase, beta subunit: pcaH (RSPO_c01914).
  Formate <=> CO2. Formate + NAD+ <=> H+ + CO2 + NADH (R00519, EC 1.17.1.9). Catalysed by formate dehydrogenase major subunit: fdhA (RSPO_c01074); formate dehydrogenase iron-sulfur subunit: fdhB (RSPO_c01075); formate dehydrogenase subunit gamma: RSPO_c01077.
  4-Hydroxybenzoate <=> 3,4-Dihydroxybenzoate. 4-Hydroxybenzoate + Oxygen + NADPH + H+ <=> 3,4-Dihydroxybenzoate + NADP+ + H2O (R01298, EC 1.14.13.2). Catalysed by p-hydroxybenzoate 3-monooxygenase: pobB (RSPO_c01188).
  4-Hydroxybenzoate <=> 4-Hydroxybenzoyl-CoA. 4-Hydroxybenzoyl-CoA + H2O <=> 4-Hydroxybenzoate + CoA (R01301, EC 3.1.2.23). Catalysed by 4-hydroxybenzoyl-CoA thioesterase: ybgC (RSPO_m00054).
  Benzoate <=> (1R,6S)-1,6-Dihydroxycyclohexa-2,4-diene-1-carboxylate. Benzoate + NADPH + H+ + Oxygen <=> (1R,6S)-1,6-Dihydroxycyclohexa-2,4-diene-1-carboxylate + NADP+ (R05622, EC 1.14.12.10). Catalysed by benzoate/toluate 1,2-dioxygenase subunit alpha: RSPO_c01861; benzoate/toluate 1,2-dioxygenase subunit beta: benB; benzoate/toluate 1,2-dioxygenase reductase component: RSPO_c01860.
  S-(Hydroxymethyl)glutathione <=> S-Formylglutathione. S-(Hydroxymethyl)glutathione + NAD+ <=> S-Formylglutathione + NADH + H+ (R06983, EC 1.1.1.284). Catalysed by S-(hydroxymethyl)glutathione dehydrogenase / alcohol dehydrogenase: adhC2 (RSPO_c02756).
  S-Formylglutathione <=> Formate. S-Formylglutathione + H2O <=> Formate + Glutathione (R00527, EC 3.1.2.12). Catalysed by S-formylglutathione hydrolase: esd (RSPO_c02757).
  3-Hydroxybenzaldehyde <=> 3-Hydroxybenzoate. 3-Hydroxybenzaldehyde + NAD+ + H2O <=> 3-Hydroxybenzoate + NADH + H+ (R07667, EC 1.2.1.28). Catalysed by benzaldehyde dehydrogenase (NAD): xylC.
  4-Hydroxybenzaldehyde <=> 4-Hydroxybenzoate. 4-Hydroxybenzaldehyde + NAD+ + H2O <=> 4-Hydroxybenzoate + NADH + H+ (R01293, EC 1.2.1.28). Catalysed by benzaldehyde dehydrogenase (NAD): xylC.
  D-Gluconic acid <=> 6-Phospho-D-gluconate. ATP + D-Gluconic acid <=> ADP + 6-Phospho-D-gluconate (R01737, EC 2.7.1.12). Catalysed by gluconokinase: gntK (RSPO_c02957).
  D-Gluconic acid <=> 2-Keto-D-gluconic acid. D-Gluconic acid + NADP+ <=> 2-Keto-D-gluconic acid + NADPH + H+ (R01739, EC 1.1.1.215). Catalysed by glyoxylate/hydroxypyruvate/2-ketogluconate reductase: gyaR.
  L-Aspartate 4-semialdehyde <=> (2S,4S)-4-Hydroxy-2,3,4,5-tetrahydrodipicolinate. L-Aspartate 4-semialdehyde + Pyruvate <=> (2S,4S)-4-Hydroxy-2,3,4,5-tetrahydrodipicolinate + H2O (R10147, EC 4.3.3.7). Catalysed by 4-hydroxy-tetrahydrodipicolinate synthase: dapA (RSPO_c00952), RSPO_c02227, dapA (RSPO_m00766).
  Pimeloyl-CoA <=> 6-Carboxyhex-2-enoyl-CoA. Pimeloyl-CoA + NAD+ <=> 6-Carboxyhex-2-enoyl-CoA + NADH + H+ (R05311, EC 1.3.1.62). Catalysed by pimeloyl-CoA dehydrogenase large subunit: gcdH (RSPO_c01390); pimeloyl-CoA dehydrogenase small subunit: caiA (RSPO_c01391).
  3-Hydroxypimeloyl-CoA <=> 3-Oxopimeloyl-CoA. 3-Hydroxypimeloyl-CoA + NAD+ <=> 3-Oxopimeloyl-CoA + NADH + H+ (R05305, EC 1.1.1.35). Catalysed by 3-hydroxyacyl-CoA dehydrogenase: fadB, RSPO_c02920.
  3-Oxopimeloyl-CoA <=> Glutaryl-CoA. 3-Oxopimeloyl-CoA + CoA <=> Glutaryl-CoA + Acetyl-CoA (R05586, EC 2.3.1.16). Catalysed by acetyl-CoA acyltransferase: RSPO_c02919.
  Dimethylamine <=> Methylamine. Dimethylamine + H2O + Electron-transferring flavoprotein <=> Methylamine + Formaldehyde + Reduced electron-transferring flavoprotein (R01588, EC 1.5.8.1). Catalysed by dimethylamine/trimethylamine dehydrogenase: stcD (RSPO_m01017).
  Trimethylamine <=> Dimethylamine. Trimethylamine + H2O + Electron-transferring flavoprotein <=> Dimethylamine + Formaldehyde + Reduced electron-transferring flavoprotein (R02511, EC 1.5.8.2). Catalysed by dimethylamine/trimethylamine dehydrogenase: stcD.
  Xanthine <=> Urate. Xanthine + NAD+ + H2O <=> Urate + NADH + H+ (R02103, EC 1.17.1.4). Catalysed by xanthine dehydrogenase small subunit: xdhA (RSPO_c01338); xanthine dehydrogenase large subunit: xdhB (RSPO_c01337).
  5-Hydroxyisourate <=> 5-Hydroxy-2-oxo-4-ureido-2,5-dihydro-1H-imidazole-5-carboxylate. 5-Hydroxyisourate + H2O <=> 5-Hydroxy-2-oxo-4-ureido-2,5-dihydro-1H-imidazole-5-carboxylate (R06601, EC 3.5.2.17). Catalysed by 5-hydroxyisourate hydrolase: RSPO_c01320.
  (S)-Allantoin <=> Allantoate. (S)-Allantoin + H2O <=> Allantoate (R02425, EC 3.5.2.5). Catalysed by allantoinase: cda1 (RSPO_c01316).
  Allantoate <=> (S)-Ureidoglycolate + Urea. Allantoate + H2O <=> (S)-Ureidoglycolate + Urea (R02422, EC 3.5.3.4). Catalysed by allantoicase: alc (RSPO_c00188).
  Urea <=> HCO3- + Ammonia. Urea + 2 H2O <=> HCO3- + 2 Ammonia (R13420, EC 3.5.1.5). Catalysed by urease subunit alpha: ureC (RSPO_c01403); urease subunit beta: ureB (RSPO_c01402); urease subunit gamma: ureA (RSPO_c01400).
  Urate <=> 5-Hydroxyisourate. Urate + NADH + H+ + Oxygen <=> 5-Hydroxyisourate + NAD+ + H2O (R09514, EC 1.14.13.113). Catalysed by FAD-dependent urate hydroxylase: RSPO_c01509.
  Acrylic acid <=> Acrylamide. Acrylic acid + Ammonia <=> Acrylamide + H2O (R05551, EC 3.5.1.4). Catalysed by amidase: gatA (RSPO_m01589).
  Sulfite <=> Sulfate. Sulfite + H2O + 2 Ferricytochrome c <=> Sulfate + 2 Ferrocytochrome c + 2 H+ (R00528, EC 1.8.2.1). Catalysed by sulfite dehydrogenase (cytochrome) subunit A: RSPO_c02554.
  Hydrogen sulfide <=> Polysulfide. n Hydrogen sulfide + n Quinone <=> Polysulfide + n Hydroquinone (R10152, EC 1.8.5.4). Catalysed by sulfide:quinone oxidoreductase: RSPO_c01595, RSPO_m01622.
  3-Oxoadipate <=> 3-Oxoadipyl-CoA. Succinyl-CoA + 3-Oxoadipate <=> Succinate + 3-Oxoadipyl-CoA (R02990, EC 2.8.3.6). Catalysed by 3-oxoadipate CoA-transferase, alpha subunit: pcaI (RSPO_c01175); 3-oxoadipate CoA-transferase, beta subunit: pcaJ (RSPO_c01176).
  Anthranilate <=> Anthraniloyl-CoA. ATP + Anthranilate + CoA <=> AMP + Diphosphate + Anthraniloyl-CoA (R00982, EC 6.2.1.32). Catalysed by 2-aminobenzoate-CoA ligase: fadD2 (RSPO_m00053).
  Anthraniloyl-CoA <=> 2-Amino-5-oxocyclohex-1-enecarbonyl-CoA. Anthraniloyl-CoA + Oxygen + 2 NADH + 2 H+ <=> 2-Amino-5-oxocyclohex-1-enecarbonyl-CoA + H2O + 2 NAD+ (R03998, EC 1.14.13.40). Catalysed by anthraniloyl-CoA monooxygenase: namA (RSPO_m00049).
  Anthraniloyl-CoA <=> 2-Amino-5-oxocyclohex-1-enecarbonyl-CoA. Anthraniloyl-CoA + Oxygen + 2 NADPH + 2 H+ <=> 2-Amino-5-oxocyclohex-1-enecarbonyl-CoA + H2O + 2 NADP+ (R03999, EC 1.14.13.40). Catalysed by anthraniloyl-CoA monooxygenase: namA.
  Thiosulfate <=> Sulfite. Thiosulfate + Cyanide ion <=> Sulfite + Thiocyanate (R01931, EC 2.8.1.1). Catalysed by thiosulfate/3-mercaptopyruvate sulfurtransferase: sseA (RSPO_c01204).
  Parapyruvate <=> Pyruvate. Parapyruvate <=> 2 Pyruvate (R00008, EC 4.1.3.17). Catalysed by 4-hydroxy-4-methyl-2-oxoglutarate aldolase: RSPO_m00775.
  D-Glucose 1-phosphate <=> UDP-glucose. UTP + D-Glucose 1-phosphate <=> Diphosphate + UDP-glucose (R00289, EC 2.7.7.9). Catalysed by UTP--glucose-1-phosphate uridylyltransferase: galU1 (RSPO_c01193), galU2 (RSPO_m00006).
  UDP-glucose <=> UDP-glucuronate. UDP-glucose + H2O + 2 NAD+ <=> UDP-glucuronate + 2 NADH + 2 H+ (R00286, EC 1.1.1.22). Catalysed by UDPglucose 6-dehydrogenase: ugd (RSPO_c02444).
  4-Carboxy-4-hydroxy-2-oxoadipate <=> Pyruvate + Oxaloacetate. 4-Carboxy-4-hydroxy-2-oxoadipate <=> Oxaloacetate + Pyruvate (R00350, EC 4.1.3.17). Catalysed by 4-hydroxy-4-methyl-2-oxoglutarate aldolase: RSPO_m00775.
  O-Phospho-L-serine <=> L-Serine. O-Phospho-L-serine + H2O <=> L-Serine + Orthophosphate (R00582, EC 3.1.3.3). Catalysed by phosphoserine phosphatase: serB (RSPO_c01723).
  (R)-Lactate <=> Pyruvate. (R)-Lactate + NAD+ <=> Pyruvate + NADH + H+ (R00704, EC 1.1.1.28). Catalysed by D-lactate dehydrogenase: ldhA (RSPO_c00350).
  Ethanol <=> Acetaldehyde. Ethanol + NAD+ <=> Acetaldehyde + NADH + H+ (R00754, EC 1.1.1.1). Catalysed by alcohol dehydrogenase: adhA (RSPO_m00275); S-(hydroxymethyl)glutathione dehydrogenase / alcohol dehydrogenase: adhC2; alcohol dehydrogenase, propanol-preferring: RSPO_c00351, RSPO_c01555.
  D-Fructose 1-phosphate <=> Glycerone phosphate. D-Fructose 1-phosphate <=> Glycerone phosphate + D-Glyceraldehyde (R02568, EC 4.1.2.13). Catalysed by fructose-bisphosphate aldolase, class II: fbaA.
  alpha-D-Glucose <=> beta-D-Glucose (R01602, EC 5.1.3.3). Catalysed by aldose 1-epimerase: RSPO_c02281.
  D-Glucono-1,5-lactone <=> D-Gluconic acid. D-Glucono-1,5-lactone + H2O <=> D-Gluconic acid (R01519, EC 3.1.1.17). Catalysed by gluconolactonase: RSPO_m01142.
  beta-D-Glucose <=> beta-D-Glucose 6-phosphate. ATP + beta-D-Glucose <=> ADP + beta-D-Glucose 6-phosphate (R01600, EC 2.7.1.2). Catalysed by glucokinase: glk (RSPO_m01544).
  alpha-D-Glucose <=> alpha-D-Glucose 6-phosphate. ATP + alpha-D-Glucose <=> ADP + alpha-D-Glucose 6-phosphate (R01786, EC 2.7.1.2). Catalysed by glucokinase: glk.
  D-Glucose 1-phosphate <=> alpha-D-Glucose 6-phosphate (R00959, EC 5.4.2.2). Catalysed by phosphomannomutase / phosphoglucomutase: cpsG (RSPO_c02678).
  Butanoyl-CoA <=> Crotonoyl-CoA. Butanoyl-CoA + FAD <=> FADH2 + Crotonoyl-CoA (R01175, EC 1.3.8.1). Catalysed by butyryl-CoA dehydrogenase: RSPO_c03132.
  myo-Inositol <=> 2,4,6/3,5-Pentahydroxycyclohexanone. myo-Inositol + NAD+ <=> 2,4,6/3,5-Pentahydroxycyclohexanone + NADH + H+ (R01183, EC 1.1.1.18). Catalysed by myo-inositol 2-dehydrogenase / D-chiro-inositol 1-dehydrogenase: iolG (RSPO_c02114), RSPO_c02132.
  2,4,6/3,5-Pentahydroxycyclohexanone <=> 3D-3,5/4-Trihydroxycyclohexane-1,2-dione. 2,4,6/3,5-Pentahydroxycyclohexanone <=> 3D-3,5/4-Trihydroxycyclohexane-1,2-dione + H2O (R02782, EC 4.2.1.44). Catalysed by inosose dehydratase: iolE (RSPO_c02117).
